Path2Models BMID000000141117: Pyruvate metabolism
Organism: Xanthomonas campestris pv. campestris (strain B100)
44 reactions and 64 genes.
The model assigns no subsystems; reactions are grouped by the KEGG pathway of their KEGG reaction, so a group may be only a fragment of its pathway. Arrows are two-way because the pipeline did not curate directions.

reaction | equation | compartment | EC | gene rule | PMID
MNXR341_i: Acetyl-CoA:acetyl-CoA C-acetyltransferase | CoA + acetoacetyl-CoA(4-) <=> 2 acetyl-CoA(4-) | intracellular | 2.3.1.16, 2.3.1.9 | xccb100_0215 or xccb100_3005 | -
MNXR15075_i: acetyl-CoA:enzyme N6-(dihydrolipoyl)lysine S-acetyltransferase | dihydrolipoylprotein + acetyl-CoA(4-) <=> CoA + [Dihydrolipoyllysine-residue acetyltransferase] S-acetyldihydrolipoyllysine | intracellular | 2.3.1.12 | xccb100_0461 or xccb100_3806 or xccb100_0463 or xccb100_0464 or xccb100_0605 or xccb100_2787 or xccb100_3804 | -
MNXR59470_i: R03270 | H(+) + [Dihydrolipoyllysine-residue acetyltransferase] S-acetyldihydrolipoyllysine + Thiamine diphosphate <=> 2-Hydroxyethyl-ThPP + Enzyme N6-(lipoyl)lysine | intracellular | 1.2.4.1 | xccb100_0463 or xccb100_0464 or xccb100_0605 or xccb100_0461 or xccb100_2787 or xccb100_3804 or xccb100_3806 | -
MNXR59103_i: pyruvate:thiamin diphosphate acetaldehydetransferase (decarboxylating) | H(+) + H(+) + pyruvate + Thiamine diphosphate <=> CO(2) + 2-Hydroxyethyl-ThPP | intracellular | 1.2.4.1, 2.2.1.6, 4.1.1.1 | xccb100_0463 or xccb100_0464 or xccb100_0605 or xccb100_0872 or xccb100_0873 or xccb100_0461 or xccb100_2787 or xccb100_3804 or xccb100_3806 or MetaCyc_GHW4_230_MONOMER or MetaCyc_GHW4_470_MONOMER or MetaCyc_GHW4_471_MONOMER or MetaCyc_GHW4_615_MONOMER | -
MNXR4381_i: phosphate:oxaloacetate carboxy-lyase (adding phosphate;phosphoenolpyruvate-forming) | H(+) + oxaloacetate + phosphate <=> CO(2) + H2O + phosphoenolpyruvate | intracellular | 4.1.1.31 | xccb100_3600 | -
MNXR3471_i: (S)-Malate:NADP+ oxidoreductase(oxaloacetate-decarboxylating) | CO(2) + pyruvate + NADPH <=> NADP(+) + (S)-malate | intracellular | 1.1.1.38, 1.1.1.39, 1.1.1.40, 4.1.1.3 | xccb100_0853 or MetaCyc_GHW4_871_MONOMER | -
MNXR2338_i: (S)-malate hydro-lyase (fumarate-forming) | H2O + fumarate(2-) <=> (S)-malate | intracellular | 4.2.1.2 | xccb100_2779 or xccb100_2882 or MetaCyc_GHW4_2840_MONOMER or MetaCyc_GHW4_2943_MONOMER | -
MNXR3464_i: (S)-malate:NAD+ oxidoreductase | H(+) + NADH(2-) + oxaloacetate <=> NAD(+) + (S)-malate | intracellular | 1.1.1.299, 1.1.1.37, 1.1.1.38 | xccb100_3426 or MetaCyc_GHW4_3504_MONOMER | -
MNXR3388_i: acetyl-CoA:glyoxylate C-acetyltransferase (thioester-hydrolysing, carboxymethyl-forming) | H2O + acetyl-CoA(4-) + glyoxylate <=> H(+) + CoA + (S)-malate | intracellular | 2.3.3.9, 4.1.3.2 | xccb100_0259 or MetaCyc_GHW4_262_MONOMER | -
MNXR3470_i: (S)-malate:NAD+ oxidoreductase (decarboxylating) | NAD(+) + (S)-malate <=> NADH(2-) + CO(2) + pyruvate | intracellular | 1.1.1.38, 1.1.1.39, 1.1.1.40, 4.1.1.3 | xccb100_0853 or MetaCyc_GHW4_871_MONOMER | -
MNXR35807_i: pyruvate:ubiquinone oxidoreductase | H2O + pyruvate + Ubiquinone <=> CO(2) + acetate + Ubiquinol | intracellular | 1.2.5.1 | xccb100_0227 | -
MNXR657_i: Acetaldehyde:NAD+ oxidoreductase | H2O + acetaldehyde + NAD(+) <=> 2 H(+) + NADH(2-) + acetate | intracellular | 1.17.1.4, 1.2.1.18, 1.2.1.19, 1.2.1.21, 1.2.1.22, 1.2.1.24, 1.2.1.28, 1.2.1.3, 1.2.1.31, 1.2.1.32, 1.2.1.36, 1.2.1.39, 1.2.1.41, 1.2.1.46, 1.2.1.47, 1.2.1.48, 1.2.1.5, 1.2.1.69, 1.2.1.8, 1.5.1.12 | xccb100_0110 or xccb100_2474 or MetaCyc_GHW4_2528_MONOMER or MetaCyc_GHW4_3107_MONOMER | -
MNXR429_i: Acetyl-CoA hydrolase | H2O + acetyl-CoA(4-) <=> H(+) + CoA + acetate | intracellular | 3.1.2.1 | xccb100_0566 or MetaCyc_GHW4_997_MONOMER | -
MNXR56306_i: ATP:acetate adenylyltransferase | H(+) + acetate + ATP <=> diphosphate(3-) + acetyl AMP | intracellular | 6.2.1.1 | xccb100_4261 | -
MNXR56276_i: acetyl adenylate:CoA acetyltransferase | H(+) + AMP + acetyl-CoA(4-) <=> CoA + acetyl AMP | intracellular | 6.2.1.1 | xccb100_4261 | -
MNXR6073_i: diphosphate:oxaloacetate carboxy-lyase (transphosphorylating;phosphoenolpyruvate-forming) | CO(2) + phosphoenolpyruvate + phosphate <=> diphosphate(3-) + oxaloacetate | intracellular | 4.1.1.38 | MetaCyc_GHW4_3683_MONOMER | -
MNXR6946_i: (S)-Lactate:oxaloacetate oxidoreductase | pyruvate + (S)-malate <=> (S)-lactate + oxaloacetate | intracellular | 1.1.99.7 | xccb100_0117 | -
MNXR3190_i: (S)-Lactate:ferricytochrome-c 2-oxidoreductase | 2 H(+) + pyruvate + 2 ferrocytochrome c <=> (S)-lactate + 2 ferricytochrome c | intracellular | 1.1.2.3 | xccb100_0117 | -
MNXR3215_i: (S)-Lactate:NAD+ oxidoreductase | H(+) + NADH(2-) + pyruvate <=> (S)-lactate + NAD(+) | intracellular | 1.1.1.27 | xccb100_0117 | -
MNXR3204_i: (S)-lactaldehyde:NAD+ oxidoreductase | H2O + (S)-lactaldehyde + NAD(+) <=> 2 H(+) + NADH(2-) + (S)-lactate | intracellular | 1.2.1.-, 1.2.1.21, 1.2.1.22 | - | -
MNXR60456_i: enzyme N6-(dihydrolipoyl)lysine:NAD+ oxidoreductase | H(+) + NADH(2-) + Enzyme N6-(lipoyl)lysine <=> dihydrolipoylprotein + NAD(+) | intracellular | 1.8.1.4 | xccb100_2787 or xccb100_3804 or xccb100_2785 or xccb100_2786 or xccb100_0461 or xccb100_0463 or xccb100_0464 or xccb100_0605 or xccb100_3806 | -
MNXR3212_i: (R)-Lactate:NAD+ oxidoreductase | H(+) + NADH(2-) + pyruvate <=> (R)-lactate + NAD(+) | intracellular | 1.1.1.28 | xccb100_3647 or MetaCyc_GHW4_1638_MONOMER | -
MNXR2772_i: (R)-S-Lactoylglutathione hydrolase | H(+) + (R)-lactate + glutathione <=> (R)-S-lactoylglutathionate(1-) + H2O | intracellular | 3.1.2.6 | xccb100_3373 or MetaCyc_GHW4_1002_MONOMER or MetaCyc_GHW4_3443_MONOMER | -
MNXR3231_i: (R)-S-Lactoylglutathione methylglyoxal-lyase (isomerizing) | methylglyoxal + glutathione <=> (R)-S-lactoylglutathionate(1-) | intracellular | 4.4.1.5 | xccb100_3776 or MetaCyc_GHW4_4413_MONOMER or MetaCyc_GHW4_3863_MONOMER | -
MNXR3205_i: (R)-Lactaldehyde:NAD+ 2-oxidoreductase | H2O + NAD(+) + (R)-lactaldehyde <=> 2 H(+) + NADH(2-) + (R)-lactate | intracellular | 1.2.1.21, 1.2.1.23 | - | -
MNXR353_i: acetaldehyde:NAD+ oxidoreductase (CoA-acetylating) | H(+) + NADH(2-) + acetyl-CoA(4-) <=> CoA + acetaldehyde + NAD(+) | intracellular | 1.2.1.10 | MetaCyc_GHW4_2528_MONOMER or MetaCyc_GHW4_3107_MONOMER | -
MNXR658_i: Acetaldehyde:NADP+ oxidoreductase | H2O + NADP(+) + acetaldehyde <=> 2 H(+) + acetate + NADPH | intracellular | 1.2.1.3, 1.2.1.4, 1.2.1.5 | xccb100_0110 or xccb100_2474 | -
MNXR461_i: Acetyl phosphate phosphohydrolase | H2O + acetyl phosphate(2-) <=> H(+) + acetate + phosphate | intracellular | 3.6.1.7 | xccb100_3488 | -
MNXR9724_i: Acetate:CoA ligase (ADP-forming) | CoA + acetate + ATP <=> acetyl-CoA(4-) + ADP + phosphate | intracellular | 6.2.1.13 | xccb100_4261 | -
MNXR3135_i: acetyl-CoA:3-methyl-2-oxobutanoate C-acetyltransferase (thioester-hydrolysing, carboxymethyl-forming) | H2O + acetyl-CoA(4-) + 3-methyl-2-oxobutanoate <=> H(+) + CoA + (2S)-2-isopropylmalate(2-) | intracellular | 2.3.3.13, 4.1.3.12 | xccb100_0870 or MetaCyc_GHW4_888_MONOMER | -
MNXR358_i: Acetyl-CoA:carbon-dioxide ligase (ADP-forming) | H(+) + malonyl-CoA(5-) + ADP + phosphate <=> acetyl-CoA(4-) + ATP + bicarbonate | intracellular | 6.4.1.2 | xccb100_0545 or xccb100_0547 or xccb100_1622 or xccb100_2939 | -
MNXR4175_i: Acetyl-CoA:formate C-acetyltransferase | CoA + pyruvate <=> acetyl-CoA(4-) + formate | intracellular | 1.97.1.4, 2.3.1.54 | xccb100_0461 or xccb100_0463 or xccb100_0464 or xccb100_0605 or xccb100_2787 or xccb100_3804 or xccb100_3806 | -
MNXR56605_i: pyruvate:ferredoxin 2-oxidoreductase (CoA-acetylating) | H(+) + CO(2) + reduced ferredoxin + acetyl-CoA(4-) <=> CoA + oxidized ferredoxin + pyruvate | intracellular | 1.2.7.-, 1.2.7.1 | xccb100_0461 or xccb100_0463 or xccb100_0464 or xccb100_0605 or xccb100_2787 or xccb100_3804 or xccb100_3806 | -
MNXR4545_i: ATP:pyruvate 2-O-phosphotransferase | pyruvate + ATP <=> H(+) + ADP + phosphoenolpyruvate | intracellular | 2.7.1.40 | xccb100_0990 or xccb100_2280 or xccb100_2015 or MetaCyc_GHW4_1013_MONOMER | -
MNXR4414_i: ATP:pyruvate,water phosphotransferase | H2O + pyruvate + ATP <=> 2 H(+) + AMP + phosphoenolpyruvate + phosphate | intracellular | 2.7.9.2 | xccb100_2015 or xccb100_0990 or MetaCyc_GHW4_2052_MONOMER | -
MNXR15015_i: NTP:pyruvate O2-phosphotransferase | pyruvate + ribonucleoside triphosphate <=> ribonucleoside diphosphate + phosphoenolpyruvate | intracellular | 2.7.1.40 | xccb100_0990 or xccb100_2015 | -
MNXR4383_i: ATP:oxaloacetate carboxy-lyase (transphosphorylating;phosphoenolpyruvate-forming) | CO(2) + ADP + phosphoenolpyruvate <=> ATP + oxaloacetate | intracellular | 4.1.1.49 | xccb100_3600 or MetaCyc_GHW4_3683_MONOMER | -
MNXR55831_i: GTP:oxaloacetate carboxy-lyase (adding GTP;phosphoenolpyruvate-forming) | H(+) + oxaloacetate + GTP <=> CO(2) + GDP(2-) + phosphoenolpyruvate | intracellular | 4.1.1.32 | xccb100_3600 or MetaCyc_GHW4_3683_MONOMER | -
MNXR57656_i: ITP:oxaloacetate carboxy-lyase (adding ITP; phosphoenolpyruvate-forming) | H(+) + CO(2) + phosphoenolpyruvate + IDP <=> ITP(3-) + oxaloacetate | intracellular | 4.1.1.32, 4.1.1.49 | xccb100_3600 | -
MNXR3468_i: (S)-malate:NADP+ oxidoreductase | H(+) + oxaloacetate + NADPH <=> NADP(+) + (S)-malate | intracellular | 1.1.1.299, 1.1.1.82 | xccb100_3426 | -
MNXR3932_i: oxaloacetate carboxy-lyase (pyruvate-forming) | H(+) + oxaloacetate <=> CO(2) + pyruvate | intracellular | 1.1.1.38, 1.1.1.40, 4.1.1.-, 4.1.1.3 | MetaCyc_GHW4_4320_MONOMER | -
MNXR4502_i: acetyl-CoA:phosphate acetyltransferase | CoA + acetyl phosphate(2-) <=> acetyl-CoA(4-) + phosphate | intracellular | 2.3.1.8 | MetaCyc_GHW4_871_MONOMER | -
MNXR390_i: ATP:acetate phosphotransferase | acetyl phosphate(2-) + ADP <=> acetate + ATP | intracellular | 2.7.2.1, 2.7.2.15 | MetaCyc_GHW4_3269_MONOMER | -
MNXR35686_i: Succinate:ubiquinone oxidoreductase | succinate(2-) + Ubiquinone <=> Ubiquinol + fumarate(2-) | intracellular | 1.3.5.1 | xccb100_2046 or xccb100_2047 or xccb100_2048 or xccb100_2050 | -

Genes: xccb100_0110, xccb100_2474, MetaCyc_GHW4_2528_MONOMER, MetaCyc_GHW4_3107_MONOMER, xccb100_0463, xccb100_0464, xccb100_0605, xccb100_0872, xccb100_0873, xccb100_0461, xccb100_2787, xccb100_3804, xccb100_3806, MetaCyc_GHW4_230_MONOMER, MetaCyc_GHW4_470_MONOMER, MetaCyc_GHW4_471_MONOMER, MetaCyc_GHW4_615_MONOMER, xccb100_0990, xccb100_2280, xccb100_2015, MetaCyc_GHW4_1013_MONOMER, xccb100_2785, xccb100_2786, xccb100_2779, xccb100_2882, MetaCyc_GHW4_2840_MONOMER, MetaCyc_GHW4_2943_MONOMER, xccb100_3426, MetaCyc_GHW4_3504_MONOMER, xccb100_0215, xccb100_3005, xccb100_0870, MetaCyc_GHW4_888_MONOMER, xccb100_3600, MetaCyc_GHW4_2052_MONOMER, xccb100_3776, MetaCyc_GHW4_4413_MONOMER, MetaCyc_GHW4_3863_MONOMER, xccb100_3647, MetaCyc_GHW4_1638_MONOMER, xccb100_3373, MetaCyc_GHW4_1002_MONOMER, MetaCyc_GHW4_3443_MONOMER, xccb100_0853, MetaCyc_GHW4_871_MONOMER, xccb100_0259, MetaCyc_GHW4_262_MONOMER, xccb100_0117, xccb100_0227, xccb100_4261, xccb100_0566, MetaCyc_GHW4_997_MONOMER, xccb100_0545, xccb100_0547, xccb100_1622, xccb100_2939, xccb100_3488, MetaCyc_GHW4_3683_MONOMER, xccb100_2046, xccb100_2047, xccb100_2048, xccb100_2050, MetaCyc_GHW4_4320_MONOMER, MetaCyc_GHW4_3269_MONOMER